A KEGG organism pathway
Organism: Mycobacterium sp. MS1601 (Prokaryotes > Bacteria > Actinomycetota > Mycobacterium)
Projected from a reference pathway through KEGG orthologs, so not all of it need apply to this organism.
Only part of this genome's gene assignments is listed here.

[Reaction sequence 1]
Step 1: Propanoyl-CoA => (S)-Methylmalonyl-CoA. ATP + Propanoyl-CoA + HCO3- <=> ADP + Orthophosphate + (S)-Methylmalonyl-CoA (R01859, EC 6.4.1.3). Catalysed by acetyl-CoA/propionyl-CoA/long-chain acyl-CoA carboxylase, biotin carboxylase, biotin carboxyl carrier protein: BVC93_02395; acetyl-CoA/propionyl-CoA carboxylase carboxyl transferase subunit: BVC93_22715; propionyl-CoA/long-chain acyl-CoA carboxylase carboxyl transferase subunit: BVC93_02365; acyl-CoA carboxylase epsilon subunit: BVC93_02370.
Step 2: (S)-Methylmalonyl-CoA => (R)-Methylmalonyl-CoA. (R)-Methylmalonyl-CoA <=> (S)-Methylmalonyl-CoA (R02765, EC 5.1.99.1). Catalysed by methylmalonyl-CoA/ethylmalonyl-CoA epimerase: BVC93_19725.
Step 3: (R)-Methylmalonyl-CoA <=> Succinyl-CoA (R00833, EC 5.4.99.2). Catalysed by methylmalonyl-CoA mutase: BVC93_28235, BVC93_28240.

[Reaction sequence 2 (genes listed for only part of it)]
Step 1: Acetyl-CoA + Oxaloacetate <=> Citrate. Citrate + CoA <=> Acetyl-CoA + H2O + Oxaloacetate (R00351, EC 2.3.3.1, 2.3.3.5). Catalysed by citrate synthase: BVC93_07460, BVC93_07485; 2-methylcitrate synthase: BVC93_00960.
Step 2: Citrate <=> cis-Aconitate. Reaction R01325.
Step 3: cis-Aconitate <=> Isocitrate. Reaction R01900.
Step 4: Isocitrate => Glyoxylate. Isocitrate <=> Succinate + Glyoxylate (R00479, EC 4.1.3.1). Catalysed by isocitrate/methylisocitrate lyase: BVC93_05785, BVC93_27125.
Step 5: Acetyl-CoA + Glyoxylate => (S)-Malate. Reaction R00472 or R00473 then R10612.
Step 6: (S)-Malate <=> Oxaloacetate. (S)-Malate + NAD+ <=> Oxaloacetate + NADH + H+ (R00342, EC 1.1.1.37). Catalysed by malate dehydrogenase: BVC93_02405.

[Further reactions]
  Acetyl-CoA => Acetoacetyl-CoA. 2 Acetyl-CoA <=> CoA + Acetoacetyl-CoA (R00238, EC 2.3.1.9). Catalysed by acetyl-CoA C-acetyltransferase: BVC93_06555, BVC93_07705, BVC93_08845, BVC93_12630, BVC93_13070, BVC93_15485, BVC93_17705, BVC93_19135, BVC93_19730, BVC93_26450.
  (2S)-Ethylmalonyl-CoA <=> (2R)-Ethylmalonyl-CoA (R09979, EC 5.1.99.1). Catalysed by methylmalonyl-CoA/ethylmalonyl-CoA epimerase: BVC93_19725.
  D-Ribulose 1,5-bisphosphate => 2-Phosphoglycolate + 3-Phospho-D-glycerate. D-Ribulose 1,5-bisphosphate + Oxygen <=> 3-Phospho-D-glycerate + 2-Phosphoglycolate (R03140, EC 4.1.1.39). Catalysed by ribulose-bisphosphate carboxylase large chain: rbcL (BVC93_25820).
  Glycolate + Oxygen <=> Glyoxylate + Hydrogen peroxide (R00475, EC 1.1.3.15). Catalysed by glycolate dehydrogenase FAD-linked subunit: BVC93_01660; glycolate dehydrogenase FAD-binding subunit: BVC93_32595.
  Hydrogen peroxide => Oxygen. 2 Hydrogen peroxide <=> Oxygen + 2 H2O (R00009, EC 1.11.1.6). Catalysed by catalase: BVC93_06735, BVC93_10420.
  Glycine => L-Serine. 5,10-Methylenetetrahydrofolate + Glycine + H2O <=> Tetrahydrofolate + L-Serine (R00945, EC 2.1.2.1). Catalysed by glycine hydroxymethyltransferase: BVC93_17795.
  Glycine => Ammonia. Glycine + Tetrahydrofolate + NAD+ <=> 5,10-Methylenetetrahydrofolate + Ammonia + CO2 + NADH + H+ (R01221, EC 1.4.1.27). Catalysed by glycine cleavage system P protein (glycine dehydrogenase): BVC93_26305; dihydrolipoyl dehydrogenase: BVC93_05820; glycine cleavage system T protein (aminomethyltransferase): BVC93_02810, BVC93_23050.
  2-Oxoglutarate + Glyoxylate => 2-Hydroxy-3-oxoadipate. 2-Hydroxy-3-oxoadipate + CO2 <=> 2-Oxoglutarate + Glyoxylate (R00474, EC 2.2.1.5). Catalysed by multifunctional 2-oxoglutarate metabolism enzyme: kgd (BVC93_18705).
  Glycolate => Glyoxylate. Glycolate + Acceptor <=> Glyoxylate + Reduced acceptor (R00476, EC 1.1.99.14). Catalysed by glycolate dehydrogenase FAD-linked subunit: BVC93_01660; glycolate dehydrogenase FAD-binding subunit: BVC93_32595.
  L-Glutamate => L-Glutamine. ATP + L-Glutamate + Ammonia <=> ADP + Orthophosphate + L-Glutamine (R00253, EC 6.3.1.2). Catalysed by glutamine synthetase: BVC93_03965, BVC93_14015, BVC93_20745, BVC93_20895, BVC93_22265, BVC93_22270, BVC93_22965, BVC93_22995, BVC93_26655, BVC93_27290, BVC93_30185.
  D-Glycerate => 2-Phospho-D-glycerate. D-Glycerate + ATP <=> 2-Phospho-D-glycerate + ADP (R08572, EC 2.7.1.165). Catalysed by glycerate 2-kinase: BVC93_23080, BVC93_32610.
  Acetate => Acetyl-CoA. ATP + Acetate + CoA <=> AMP + Diphosphate + Acetyl-CoA (R00235, EC 6.2.1.1). Catalysed by acetyl-CoA synthetase: BVC93_07355, BVC93_09880.
  4-Hydroxy-2-oxoglutarate <=> Pyruvate + Glyoxylate (R00470, EC 4.1.3.42). Catalysed by 2-dehydro-3-deoxyphosphogluconate aldolase / (4S)-4-hydroxy-2-oxoglutarate aldolase: BVC93_17040.

Name of this pathway: Glyoxylate and dicarboxylate metabolism - Mycobacterium sp. MS1601
KEGG pathway myw00630
Class: Metabolism > Carbohydrate metabolism

[Modules complete in this genome]
  Propanoyl-CoA metabolism, propanoyl-CoA => succinyl-CoA (M00741)
  Glycine cleavage system (M00621)
